bin_207 (David-Lee86/min-com-choc): (Kdo)2-lipid A biosynthesis (P. putida)
Organism: an organism or community that the file does not name
5 reactions and 1 gene.

1. RXN-20792
   a dodecanoyl-[acp] + α-Kdo-(2->4)-α-Kdo-(2->6)-lipid IVA (P. putida) → α-Kdo-(2->4)-α-Kdo-(2->6)-(lauroyl)-lipid IVA (P. putida) + a soluble [acyl-carrier protein]  (cytosol)
   Genes: bin_207_contig6_450011_450919_-

2. RXN-20793
   a dodecanoyl-[acp] + α-Kdo-(2->4)-α-Kdo-(2->6)-(lauroyl)-lipid IVA (P. putida) → α-Kdo-(2->4)-α-Kdo-(2->6)-lipid A form C (P. putida) + a soluble [acyl-carrier protein]  (cytosol)

3. RXN-20794
   α-Kdo-(2->4)-α-Kdo-(2->6)-lipid A form C (P. putida) + H2O → α-Kdo-(2->4)-α-Kdo-(2->6)-lipid A form D (P. putida) + (3R)-3-hydroxydecanoate + H+  (cytosol)

4. LpxO (RXN-20795)
   α-Kdo-(2->4)-α-Kdo-(2->6)-lipid A form C (P. putida) + 2-oxoglutarate + dioxygen → α-Kdo-(2->4)-α-Kdo-(2->6)-lipid A form A (P. putida) + succinate + CO2  (cytosol)

5. RXN-20796
   α-Kdo-(2->4)-α-Kdo-(2->6)-lipid A form A (P. putida) + H2O → α-Kdo-(2->4)-α-Kdo-(2->6)-lipid A form B (P. putida) + (3R)-3-hydroxydecanoate + H+  (cytosol)